One subsystem of EMBL GEMs Pseudomonas stutzeri 28a24, a genome-scale metabolic model of Pseudomonas stutzeri 28a24: 51 reactions and 35 genes.
The model file names no subsystems; reactions are grouped by the subsystem or pathway that their identifiers have in BiGG, VMH, KEGG or MetaCyc, so a group may be only a fragment of its pathway.

1. Acyl-CoA dehydrogenase (butanoyl-CoA), EC 1.3.99.3
   Butanoyl-CoA + Flavin adenine dinucleotide oxidized <-> Crotonoyl-CoA + Flavin adenine dinucleotide reduced  (cytosol)
   Genes: WP_025241261.1 or WP_025241268.1 or WP_025241746.1 or WP_025243196.1 or WP_025243290.1 or WP_025243692.1 or WP_025243693.1 or WP_025243703.1

2. 3-hydroxyacyl-CoA dehydratase (3-hydroxybutanoyl-CoA), EC 4.2.1.55
   (S)-3-Hydroxybutanoyl-CoA <-> Crotonoyl-CoA + H2O  (cytosol)
   Genes: WP_025241741.1 or WP_025241902.1 or WP_025242305.1 or WP_025243574.1 or WP_025243694.1

3. Acyl-CoA dehydrogenase (hexanoyl-CoA), EC 1.3.99.3
   Flavin adenine dinucleotide oxidized + Hexanoyl-CoA (n-C6:0CoA) <-> Flavin adenine dinucleotide reduced + Trans-Hex-2-enoyl-CoA  (cytosol)
   Genes: WP_025241261.1 or WP_025241268.1 or WP_025241746.1 or WP_025243196.1 or WP_025243290.1 or WP_025243692.1 or WP_025243693.1 or WP_025243703.1

4. 3-hydroxyacyl-CoA dehydratase (3-hydroxyhexanoyl-CoA), EC 4.2.1.74
   (S)-3-Hydroxyhexanoyl-CoA <-> H2O + Trans-Hex-2-enoyl-CoA  (cytosol)
   Genes: WP_025241741.1 or WP_025241902.1 or WP_025242305.1 or WP_025243574.1

5. Acyl-CoA dehydrogenase (octanoyl-CoA), EC 1.3.99.3
   Flavin adenine dinucleotide oxidized + Octanoyl-CoA (n-C8:0CoA) <-> Flavin adenine dinucleotide reduced + Trans-Oct-2-enoyl-CoA  (cytosol)
   Genes: WP_025241261.1 or WP_025241268.1 or WP_025243196.1 or WP_025243290.1 or WP_025243692.1 or WP_025243693.1 or WP_025243703.1

6. 3-hydroxyacyl-CoA dehydratase (3-hydroxyoctanoyl-CoA), EC 4.2.1.74
   (S)-3-Hydroxyoctanoyl-CoA <-> H2O + Trans-Oct-2-enoyl-CoA  (cytosol)
   Genes: WP_025241741.1 or WP_025241902.1 or WP_025242305.1 or WP_025243574.1

7. Acyl-CoA dehydrogenase (dodecanoyl-CoA), EC 1.3.99.3
   Dodecanoyl-CoA (n-C12:0CoA) + Flavin adenine dinucleotide oxidized -> Trans-Dodec-2-enoyl-CoA + Flavin adenine dinucleotide reduced  (cytosol)
   Genes: WP_025241261.1 or WP_025241268.1 or WP_025243196.1 or WP_025243290.1 or WP_025243692.1 or WP_025243693.1 or WP_025243703.1

8. 3-hydroxyacyl-CoA dehydratase (3-hydroxydodecanoyl-CoA), EC 4.2.1.74
   (S)-3-Hydroxydodecanoyl-CoA <-> Trans-Dodec-2-enoyl-CoA + H2O  (cytosol)
   Genes: WP_025241741.1 or WP_025241902.1 or WP_025242305.1 or WP_025243574.1

9. Acyl-CoA dehydrogenase (tetradecanoyl-CoA), EC 1.3.99.3
   Flavin adenine dinucleotide oxidized + Tetradecanoyl-CoA (n-C14:0CoA) <-> Flavin adenine dinucleotide reduced + Trans-Tetradec-2-enoyl-CoA  (cytosol)
   Genes: WP_025241261.1 or WP_025241268.1 or WP_025243196.1 or WP_025243290.1 or WP_025243692.1 or WP_025243693.1 or WP_025243703.1

10. 3-cis-2-trans-enoyl-CoA isomerase, EC 5.3.3.8
   Tetradecenoyl-CoA (n-C14:1CoA) <-> Trans-Tetradec-2-enoyl-CoA  (cytosol)
   Genes: WP_025241552.1 or WP_025241741.1 or WP_025241902.1 or WP_025243574.1

11. 3-hydroxyacyl-CoA dehydratase (3-hydroxytetradecanoyl-CoA), EC 4.2.1.74
   (S)-3-Hydroxytetradecanoyl-CoA <-> H2O + Trans-Tetradec-2-enoyl-CoA  (cytosol)
   Genes: WP_025241741.1 or WP_025241902.1 or WP_025242305.1 or WP_025243574.1

12. Acyl-CoA dehydrogenase (octadecanoyl-CoA)
   Flavin adenine dinucleotide oxidized + Stearoyl-CoA (n-C18:0CoA) <-> Flavin adenine dinucleotide reduced + Trans-Octadec-2-enoyl-CoA  (cytosol)
   Genes: WP_025241261.1 or WP_025243196.1 or WP_025243290.1 or WP_025243692.1 or WP_025243693.1 or WP_025243703.1

13. 3-cis-2-trans-enoyl-CoA isomerase, EC 5.3.3.8
   Octadecenoyl-CoA (n-C18:1CoA) <-> Trans-Octadec-2-enoyl-CoA  (cytosol)
   Genes: WP_025241552.1 or WP_025241741.1 or WP_025241902.1 or WP_025243574.1

14. 3-hydroxyacyl-CoA dehydratase (3-hydroxyoctadecanoyl-CoA), EC 4.2.1.134
   (S)-3-Hydroxyoctadecanoyl-CoA <-> H2O + Trans-Octadec-2-enoyl-CoA  (cytosol)
   Genes: WP_025241741.1 or WP_025241902.1 or WP_025243574.1

15. 3-cis-2-trans-enoyl-CoA isomerase, EC 5.3.3.8
   Hexadecenoyl-CoA (n-C16:1CoA) <-> Trans-Hexadec-2-enoyl-CoA  (cytosol)
   Genes: WP_025241552.1 or WP_025241741.1 or WP_025241902.1 or WP_025243574.1

16. Acyl-CoA dehydrogenase (hexadecanoyl-CoA), EC 1.3.99.3
   Flavin adenine dinucleotide oxidized + Palmitoyl-CoA (n-C16:0CoA) <-> Flavin adenine dinucleotide reduced + Trans-Hexadec-2-enoyl-CoA  (cytosol)
   Genes: WP_025241261.1 or WP_025241268.1 or WP_025243196.1 or WP_025243290.1 or WP_025243692.1 or WP_025243693.1 or WP_025243703.1

17. 3-hydroxyacyl-CoA dehydratase (3-hydroxyhexadecanoyl-CoA), EC 4.2.1.74
   (S)-3-Hydroxyhexadecanoyl-CoA <-> H2O + Trans-Hexadec-2-enoyl-CoA  (cytosol)
   Genes: WP_025241741.1 or WP_025241902.1 or WP_025242305.1 or WP_025243574.1

18. Acetyl-CoA C-acetyltransferase, EC 2.3.1.9
   2 Acetyl-CoA <-> Acetoacetyl-CoA + Coenzyme A  (cytosol)
   Genes: WP_025241247.1 or WP_025241566.1 or WP_025241664.1

19. 3-hydroxyacyl-CoA dehydrogenase (acetoacetyl-CoA), EC 1.1.1.35
   Acetoacetyl-CoA + H+ + Nicotinamide adenine dinucleotide - reduced <-> (S)-3-Hydroxybutanoyl-CoA + Nicotinamide adenine dinucleotide  (cytosol)
   Genes: WP_025240414.1 or WP_025243574.1

20. 3-hydroxyacyl-CoA dehydrogenase (acetoacetyl-CoA), EC 1.1.1.35
   (S)-3-Hydroxybutanoyl-CoA + Nicotinamide adenine dinucleotide -> Acetoacetyl-CoA + H+ + Nicotinamide adenine dinucleotide - reduced  (cytosol)
   Genes: WP_025241552.1 or WP_025241744.1 or WP_025242305.1 or WP_025243574.1 or WP_025243694.1

21. 3-ketoacyl-CoA thiolase, EC 2.3.1.9
   Acetoacetyl-CoA + Coenzyme A -> 2 Acetyl-CoA  (cytosol)
   Genes: WP_025241745.1 or WP_025242304.1

22. Acetyl-CoA C-acyltransferase (butanoyl-CoA) (r), EC 2.3.1.9
   Acetyl-CoA + Butanoyl-CoA <-> 3-Oxohexanoyl-CoA + Coenzyme A  (cytosol)
   Genes: WP_025241247.1 or WP_025241566.1

23. 3-hydroxyacyl-CoA dehydrogenase (3-oxohexanoyl-CoA), EC 1.1.1.35
   3-Oxohexanoyl-CoA + H+ + Nicotinamide adenine dinucleotide - reduced <-> (S)-3-Hydroxyhexanoyl-CoA + Nicotinamide adenine dinucleotide  (cytosol)
   Genes: WP_025240414.1 or WP_025243574.1

24. 3-hydroxyacyl-CoA dehydrogenase (3-oxohexanoyl-CoA), EC 1.1.1.35
   (S)-3-Hydroxyhexanoyl-CoA + Nicotinamide adenine dinucleotide -> 3-Oxohexanoyl-CoA + H+ + Nicotinamide adenine dinucleotide - reduced  (cytosol)
   Genes: WP_025241552.1 or WP_025241744.1 or WP_025242305.1 or WP_025243574.1

25. Acetyl-CoA C-acyltransferase (hexanoyl-CoA) (r), EC 2.3.1.9
   Acetyl-CoA + Hexanoyl-CoA (n-C6:0CoA) <-> 3-Oxooctanoyl-CoA + Coenzyme A  (cytosol)
   Genes: WP_025241247.1 or WP_025241566.1

26. 3-hydroxyacyl-CoA dehydrogenase (3-oxooctanoyl-CoA), EC 1.1.1.35
   3-Oxooctanoyl-CoA + H+ + Nicotinamide adenine dinucleotide - reduced <-> (S)-3-Hydroxyoctanoyl-CoA + Nicotinamide adenine dinucleotide  (cytosol)
   Genes: WP_025240414.1 or WP_025243574.1

27. 3-hydroxyacyl-CoA dehydrogenase (3-oxooctanoyl-CoA), EC 1.1.1.35
   (S)-3-Hydroxyoctanoyl-CoA + Nicotinamide adenine dinucleotide -> 3-Oxooctanoyl-CoA + H+ + Nicotinamide adenine dinucleotide - reduced  (cytosol)
   Genes: WP_025241552.1 or WP_025241744.1 or WP_025242305.1 or WP_025243574.1

28. Acetyl-CoA C-acyltransferase (octanoyl-CoA) (r), EC 2.3.1.9
   Acetyl-CoA + Octanoyl-CoA (n-C8:0CoA) <-> 3-Oxodecanoyl-CoA + Coenzyme A  (cytosol)
   Genes: WP_025241247.1 or WP_025241566.1

29. 3-hydroxyacyl-CoA dehydrogenase (3-oxodecanoyl-CoA), EC 1.1.1.35
   3-Oxodecanoyl-CoA + H+ + Nicotinamide adenine dinucleotide - reduced <-> (S)-3-Hydroxydecanoyl-CoA + Nicotinamide adenine dinucleotide  (cytosol)
   Genes: WP_025240414.1 or WP_025243574.1

30. 3-hydroxyacyl-CoA dehydratase (3-hydroxydecanoyl-CoA), EC 4.2.1.74
   (S)-3-Hydroxydecanoyl-CoA <-> Trans-Dec-2-enoyl-CoA + H2O  (cytosol)
   Genes: WP_025241741.1 or WP_025241902.1 or WP_025242305.1 or WP_025243574.1

31. Acyl-CoA dehydrogenase (decanoyl-CoA), EC 1.3.99.3
   Decanoyl-CoA (n-C10:0CoA) + Flavin adenine dinucleotide oxidized <-> Trans-Dec-2-enoyl-CoA + Flavin adenine dinucleotide reduced  (cytosol)
   Genes: WP_025241261.1 or WP_025241268.1 or WP_025243196.1 or WP_025243290.1 or WP_025243692.1 or WP_025243693.1 or WP_025243703.1

32. 3-hydroxyacyl-CoA dehydrogenase (3-oxodecanoyl-CoA), EC 1.1.1.35
   (S)-3-Hydroxydecanoyl-CoA + Nicotinamide adenine dinucleotide -> 3-Oxodecanoyl-CoA + H+ + Nicotinamide adenine dinucleotide - reduced  (cytosol)
   Genes: WP_025241552.1 or WP_025241744.1 or WP_025242305.1 or WP_025243574.1

33. Acetyl-CoA C-acyltransferase (dodecanoyl-CoA) (r), EC 2.3.1.9
   Acetyl-CoA + Dodecanoyl-CoA (n-C12:0CoA) <-> 3-Oxotetradecanoyl-CoA + Coenzyme A  (cytosol)
   Genes: WP_025241247.1 or WP_025241566.1

34. 3-hydroxyacyl-CoA dehydrogenase (3-oxotetradecanoyl-CoA), EC 1.1.1.35
   3-Oxotetradecanoyl-CoA + H+ + Nicotinamide adenine dinucleotide - reduced <-> (S)-3-Hydroxytetradecanoyl-CoA + Nicotinamide adenine dinucleotide  (cytosol)
   Genes: WP_025240414.1 or WP_025243574.1

35. 3-hydroxyacyl-CoA dehydrogenase (3-oxotetradecanoyl-CoA), EC 1.1.1.35
   (S)-3-Hydroxytetradecanoyl-CoA + Nicotinamide adenine dinucleotide -> 3-Oxotetradecanoyl-CoA + H+ + Nicotinamide adenine dinucleotide - reduced  (cytosol)
   Genes: WP_025241552.1 or WP_025241744.1 or WP_025242305.1 or WP_025243574.1

36. Acetyl-CoA C-acyltransferase (tetradecanoyl-CoA) (r), EC 2.3.1.9
   Acetyl-CoA + Tetradecanoyl-CoA (n-C14:0CoA) <-> 3-Oxohexadecanoyl-CoA + Coenzyme A  (cytosol)
   Genes: WP_025241247.1 or WP_025241566.1

37. 3-hydroxyacyl-CoA dehydrogenase (3-oxohexadecanoyl-CoA), EC 1.1.1.35
   3-Oxohexadecanoyl-CoA + H+ + Nicotinamide adenine dinucleotide - reduced <-> (S)-3-Hydroxyhexadecanoyl-CoA + Nicotinamide adenine dinucleotide  (cytosol)
   Genes: WP_025240414.1 or WP_025243574.1

38. 3-hydroxyacyl-CoA dehydrogenase (3-oxohexadecanoyl-CoA), EC 1.1.1.35
   (S)-3-Hydroxyhexadecanoyl-CoA + Nicotinamide adenine dinucleotide -> 3-Oxohexadecanoyl-CoA + H+ + Nicotinamide adenine dinucleotide - reduced  (cytosol)
   Genes: WP_025241552.1 or WP_025241744.1 or WP_025242305.1 or WP_025243574.1

39. Acetyl-CoA acyltransferase (hexadecanoyl-CoA), (r)
   3-Oxooctadecanoyl-CoA + Coenzyme A <-> Acetyl-CoA + Palmitoyl-CoA (n-C16:0CoA)  (cytosol)
   Genes: WP_025241566.1

40. Acetyl-CoA carboxylase, EC 6.4.1.2
   Acetyl-CoA + ATP + Bicarbonate -> ADP + H+ + Malonyl-CoA + Phosphate  (cytosol)
   Genes: WP_025240933.1 and WP_025242230.1 and WP_025242853.1 and WP_025242854.1

41. Malonyl-CoA-ACP transacylase, EC 2.3.1.86
   Acyl carrier protein + Malonyl-CoA <-> Coenzyme A + Malonyl-[acyl-carrier protein]  (cytosol)
   Genes: WP_025241017.1 or WP_025243746.1 or (WP_003283670.1 and WP_025243746.1)

42. Beta-ketoacyl-ACP synthase, EC 2.3.1.86
   Acetyl-ACP + H+ + Malonyl-[acyl-carrier protein] -> Acyl carrier protein + Acetoacetyl-ACP + CO2  (cytosol)
   Genes: WP_025240225.1 or WP_025240228.1 or WP_025241390.1

43. Acetyl-CoA ACP transacylase, EC 2.3.1.86
   Acyl carrier protein + Acetyl-CoA <-> Acetyl-ACP + Coenzyme A  (cytosol)
   Genes: WP_025240228.1 or WP_025241390.1 or WP_025242648.1 or (WP_003283670.1 and WP_025242648.1)

44. Beta-ketoacyl-ACP synthase (2), EC 2.3.1.180
   Acetyl-CoA + H+ + Malonyl-[acyl-carrier protein] -> Acetoacetyl-ACP + CO2 + Coenzyme A  (cytosol)
   Genes: WP_025240228.1 or WP_025242648.1

45. 3-hydroxy-myristoyl-ACP synthesis
   Dodecanoyl-ACP (n-C12:0ACP) + 2 H+ + Malonyl-[acyl-carrier protein] + Nicotinamide adenine dinucleotide phosphate - reduced -> (R)-3-Hydroxytetradecanoyl-[acyl-carrier protein] + Acyl carrier protein + CO2 + Nicotinamide adenine dinucleotide phosphate  (cytosol)
   Genes: WP_025240225.1 and WP_025241614.1

46. Malonyl-ACP decarboxylase, EC 4.1.1.87
   H+ + Malonyl-[acyl-carrier protein] -> Acetyl-ACP + CO2  (cytosol)
   Genes: WP_025240228.1 or WP_025241390.1 or (WP_025243748.1 and WP_025243749.1)

47. Acetyl-CoA C-acyltransferase (decanoyl-CoA) (r), EC 2.3.1.9
   3-Oxododecanoyl-CoA + Coenzyme A -> Acetyl-CoA + Decanoyl-CoA (n-C10:0CoA)  (cytosol)
   Genes: WP_025241247.1 or WP_025241566.1

48. 3-hydroxyacyl-CoA dehydrogenase (3-oxododecanoyl-CoA), EC 1.1.1.35
   3-Oxododecanoyl-CoA + H+ + Nicotinamide adenine dinucleotide - reduced <-> (S)-3-Hydroxydodecanoyl-CoA + Nicotinamide adenine dinucleotide  (cytosol)
   Genes: WP_025240414.1 or WP_025243574.1

49. 3-hydroxyacyl-CoA dehydrogenase (3-oxododecanoyl-CoA), EC 1.1.1.35
   (S)-3-Hydroxydodecanoyl-CoA + Nicotinamide adenine dinucleotide -> 3-Oxododecanoyl-CoA + H+ + Nicotinamide adenine dinucleotide - reduced  (cytosol)
   Genes: WP_025241552.1 or WP_025241744.1 or WP_025242305.1 or WP_025243574.1

50. 3-hydroxyacyl-CoA dehydrogenase (3-oxooctadecanoyl-CoA), peroxisomal, EC 1.1.1.35
   3-Oxooctadecanoyl-CoA + H+ + Nicotinamide adenine dinucleotide - reduced <-> (S)-3-Hydroxyoctadecanoyl-CoA + Nicotinamide adenine dinucleotide  (cytosol)
   Genes: WP_025240414.1 or WP_025243574.1

51. 3-hydroxyacyl-CoA dehydrogenase (3-oxooctadecanoyl-CoA), EC 1.1.1.35
   (S)-3-Hydroxyoctadecanoyl-CoA + Nicotinamide adenine dinucleotide -> 3-Oxooctadecanoyl-CoA + H+ + Nicotinamide adenine dinucleotide - reduced  (cytosol)
   Genes: WP_025241552.1 or WP_025243574.1

Subsystem: Membrane Lipid Metabolism